Integrated stress response (ISR) signaling pathway - Ehrlichia chaffeensis Arkansas
KEGG pathway ech04156
Organism: Ehrlichia chaffeensis Arkansas (Prokaryotes > Bacteria > Alphaproteobacteria > Ehrlichia)
Derived from the reference map by orthology, which does not show that the pathway is active here.
Class: Cellular Processes > Cell growth and death

Genes:
* ECH_0471: molecular chaperone DnaK [K04043]
* ECH_0365: chaperonin, 60 kd [K04077; EC 5.6.1.7]
* htpG (ECH_0853): molecular chaperone HtpG [K04079]
